Pentose phosphate pathway in Oxalobacter formigenes HOxBLS
Subsystem of AGORA 1.03 Oxalobacter formigenes HOxBLS, a genome-scale metabolic model of Oxalobacter formigenes HOxBLS. It holds 10 reactions and 7 genes.

- ATP + D-ribose -> ADP + H+ + alpha-D-Ribose 5-phosphate in the cytosol. Ribokinase (EC 2.7.1.15), no gene assigned.
- ATP + alpha-D-Ribose 5-phosphate <-> AMP + H+ + 5-Phospho-alpha-D-ribose 1-diphosphate in the cytosol. Phosphoribosylpyrophosphate Synthetase (EC 2.7.6.1), no gene assigned.
- alpha-D-Ribose 5-phosphate <-> D-ribulose 5-phosphate(2-) in the cytosol. Ribose-5-Phosphate Isomerase (EC 5.3.1.6), encoded by 556268.6.peg.1570.
- D-ribulose 5-phosphate(2-) <-> D-xylulose 5-phosphate(2-) in the cytosol. Ribulose 5-Phosphate 3-Epimerase (EC 5.1.3.1), encoded by 556268.6.peg.1971.
- alpha-D-Ribose 5-phosphate + D-xylulose 5-phosphate(2-) <-> Glyceraldehyde 3-phosphate + Sedoheptulose 7-phosphate in the cytosol. Transketolase (EC 2.2.1.1), encoded by 556268.6.peg.2419.
- Glyceraldehyde 3-phosphate + Sedoheptulose 7-phosphate <-> D-Erythrose 4-phosphate + D-Fructose 6-phosphate in the cytosol. Transaldolase (EC 2.2.1.2), encoded by 556268.6.peg.67.
- Sedoheptulose 1,7-bisphosphate <-> Dihydroxyacetone phosphate + D-Erythrose 4-phosphate in the cytosol. Sedoheptulose 1,7-bisphosphate D-glyceraldehyde-3-phosphate-lyase (EC 4.1.2, 4.1.2.13), encoded by 556268.6.peg.822.
- D-Erythrose 4-phosphate + D-xylulose 5-phosphate(2-) <-> D-Fructose 6-phosphate + Glyceraldehyde 3-phosphate in the cytosol. Transketolase (EC 2.2.1.1), encoded by 556268.6.peg.2419.
- ATP + Sedoheptulose 7-phosphate -> ADP + H+ + Sedoheptulose 1,7-bisphosphate in the cytosol. ATPSedoheptulose 7-phosphate 1-phosphotransferase (EC 2.7.1, 2.7.1.11), encoded by 556268.6.peg.2574.
- phosphate + D-xylulose 5-phosphate(2-) -> Acetyl phosphate + Glyceraldehyde 3-phosphate + H2O in the cytosol. D-Xylulose 5-phosphate D-glyceraldehyde-3-phosphate-lyase, encoded by 556268.6.peg.2101.

Genes: 556268.6.peg.822, 556268.6.peg.2574, 556268.6.peg.1971, 556268.6.peg.1570, 556268.6.peg.67, 556268.6.peg.2419, 556268.6.peg.2101